Aliivibrio_sp_S50_bc45_testmultiplegenomes (TheMEMOLab/SalmonMicrobialGenomeAtlas_SMGA), a genome-scale metabolic model of an organism or community that the file does not name: subsystems with one or two reactions

Butanoate metabolism
1. (S)-3-Hydroxybutanoyl-coa[c] 3-epimerase
   (S)-3-hydroxybutanoyl-CoA(4-) ⇌ (R)-3-hydroxybutanoyl-CoA(4-)  (cytosol)
   Genes: Aliivibrio_sp._S50_bc45__testmultiplegenomes.RAST.CDS.2519 or Aliivibrio_sp._S50_bc45__testmultiplegenomes.RAST.CDS.558
2. acyl-CoA dehydrogenase (butanoyl-CoA), EC 1.3.1.44, 1.3.1.9, 1.3.99.2
   crotonoyl-CoA(4-) + H+ + NADH ⇌ Butanoyl-CoA + NAD+  (cytosol)
   Genes: Aliivibrio_sp._S50_bc45__testmultiplegenomes.RAST.CDS.1437

Aminobenzoate degradation
1. 4-Nitrophenyl phosphate phosphohydrolase
   4-nitrophenyl phosphate(2-) + H2O → H+ + phosphate + 4-Hydroxynitrobenzene, p-Nitrophenol  (cytosol)
   Genes: Aliivibrio_sp._S50_bc45__testmultiplegenomes.RAST.CDS.1643 or Aliivibrio_sp._S50_bc45__testmultiplegenomes.RAST.CDS.2038

Nucleotide sugar metabolism
1. Glucose-1-Phosphate Thymidylyltransferase, EC 2.7.7.24
   dTTP + D-Glucose 1-phosphate + H+ → dTDP-glucose(2-) + Diphosphate  (cytosol)
2. DTDPglucose 4, 6-Dehydratase, EC 4.2.1.46
   dTDP-glucose(2-) → dTDP-4-dehydro-6-deoxy-alpha-D-glucose(2-) + H2O  (cytosol)

Miscellaneous
1. Carboxylic Acid Dissociation
   CO2 + H2O ⇌ H+ + Bicarbonate  (cytosol)
   Genes: Aliivibrio_sp._S50_bc45__testmultiplegenomes.RAST.CDS.940 or Aliivibrio_sp._S50_bc45__testmultiplegenomes.RAST.CDS.2355

Biosynthesis of siderophore group nonribosomal peptides
1. isochorismatase, EC 3.3.2.1
   H2O + Isochorismate → 2,3-Dihydro-2,3-dihydroxybenzoate + Pyruvate  (cytosol)
   Genes: Aliivibrio_sp._S50_bc45__testmultiplegenomes.RAST.CDS.3009 or Aliivibrio_sp._S50_bc45__testmultiplegenomes.RAST.CDS.2949 or Aliivibrio_sp._S50_bc45__testmultiplegenomes.RAST.CDS.3010 or Aliivibrio_sp._S50_bc45__testmultiplegenomes.RAST.CDS.3831

Squalene and cholesterol synthesis
1. Isopentenyl-Diphosphate D-Isomerase, EC 5.3.3.2
   Isopentenyl diphosphate ⇌ Dimethylallyl diphosphate  (cytosol)
   Genes: Aliivibrio_sp._S50_bc45__testmultiplegenomes.RAST.CDS.122 or Aliivibrio_sp._S50_bc45__testmultiplegenomes.RAST.CDS.3107

Histone phosphorylation
1. Protein-N(pai)-phosphohistidine:sugar N(pai)-phosphotransferase
   H+ + Protein N-pros-phosphohistidine + L-Sorbose ⇌ Protein histidine + L-Sorbose 1-phosphate  (cytosol)
   Genes: Aliivibrio_sp._S50_bc45__testmultiplegenomes.RAST.CDS.4179
2. Protein-N(pai)-phosphohistidine:sugar N(pai)-phosphotransferase
   galactitol + Protein N-pros-phosphohistidine → Galactitol 1-phosphate + Protein histidine  (cytosol)
   Genes: Aliivibrio_sp._S50_bc45__testmultiplegenomes.RAST.CDS.3690 or Aliivibrio_sp._S50_bc45__testmultiplegenomes.RAST.CDS.4176 or (Aliivibrio_sp._S50_bc45__testmultiplegenomes.RAST.CDS.4018 or Aliivibrio_sp._S50_bc45__testmultiplegenomes.RAST.CDS.3336)

Others
1. NADPH protein-disulfide oxidoreductase
   NADP+ + Protein dithiol ⇌ H+ + NADPH + Protein disulfide  (cytosol)
   Genes: Aliivibrio_sp._S50_bc45__testmultiplegenomes.RAST.CDS.315
2. Peptide-methionine thioredoxin-disulfide S-oxidoreductase
   H2O + Peptide-L-methionine + Oxidized thioredoxin ⇌ Peptide-L-methionine (R)-S-oxide + Reduced thioredoxin  (cytosol)
   Genes: Aliivibrio_sp._S50_bc45__testmultiplegenomes.RAST.CDS.3718 or Aliivibrio_sp._S50_bc45__testmultiplegenomes.RAST.CDS.1463

Selenoamino acid metabolism
1. Selenomethionine Adenosyltransferase, EC 2.5.1.6
   ATP + H2O + selenomethionine → phosphate + Diphosphate + Se-Adenosylselenomethionine  (cytosol)
   Genes: Aliivibrio_sp._S50_bc45__testmultiplegenomes.RAST.CDS.83